One subsystem of AGORA2 Salmonella enterica subsp enterica serovar Enteritidis str 596866 22, a genome-scale metabolic model of Salmonella enterica subsp enterica serovar Enteritidis str 596866 22, version 2.01: 9 reactions and 12 genes.

reaction | equation | compartment | EC | gene rule | PMID
Acetyl Coenzyme A C-Acetyltransferase | 2 Acetyl-CoA ⇌ Acetoacetyl-CoA + Coenzyme A | cytosol | 2.3.1.9 | (SEEE6622_RS28215 or SEEE6622_RS24330) or (SEEE6622_RS28215 or SEEE6622_RS30290 or SEEE6622_RS24330) | -
anthranilate synthase | chorismate + L-glutamine → anthranilate + L-glutamate + proton + Pyruvate | cytosol | 4.1.3.27 | 910414.3.4423_2_5.peg or 910414.3.4424_1.peg | -
anthranilate phosphoribosyltransferase | anthranilate + 5-Phospho-alpha-D-ribose 1-diphosphate → Diphosphate + N-(5-Phospho-D-ribosyl)anthranilate | cytosol | 2.4.2.18 | 910414.3.4423_2_5.peg | -
phosphoribosylanthranilate isomerase | N-(5-Phospho-D-ribosyl)anthranilate ⇌ 1-(2-Carboxyphenylamino)-1-deoxy-D-ribulose 5-phosphate | cytosol | 5.3.1.24 | 910414.3.4422_9_6.peg | -
indole-3-glycerol-phosphate synthase | 1-(2-Carboxyphenylamino)-1-deoxy-D-ribulose 5-phosphate + proton → C-(3-Indolyl)-glycerol 3-phosphate + Carbon dioxide + Water | cytosol | 4.1.1.48 | 910414.3.4422_9_6.peg | -
tryptophan synthase (indoleglycerol phosphate) | C-(3-Indolyl)-glycerol 3-phosphate + L-serine → Glyceraldehyde 3-phosphate + Water + L-tryptophan | cytosol | 4.2.1.20 | 910414.3.4420_10.peg or 910414.3.4421_11.peg | -
(1S,2R)-1-C-(indol-3-yl)glycerol 3-phosphate | C-(3-Indolyl)-glycerol 3-phosphate ⇌ Glyceraldehyde 3-phosphate + Indole | cytosol | 4.2.1.20 | SEEE6622_RS44470 and SEEE6622_RS44465 | -
tryptophan synthase (indole) | Indole + L-serine → Water + L-tryptophan | cytosol | 4.2.1.122, 4.2.1.20 | SEEE6622_RS44470 and SEEE6622_RS44465 | -
anthranilate synthase 2 | chorismate + Ammonium → anthranilate + Water + proton + Pyruvate | cytosol | 4.1.3.27 | SEEE6622_RS44480 and SEEE6622_RS44485 | -

Subsystem: Tryptophan metabolism